A KEGG organism pathway
Organism: Salmonella enterica subsp. enterica serovar Typhimurium UK-1 (Prokaryotes > Bacteria > Enterobacteria > Salmonella) (part 2 of 10)
The steps and any description are KEGG's general ones. This genome's genes are matched to them by orthology.

Reaction sequence 6
(2) Citrate <=> Isocitrate. Citrate <=> cis-Aconitate + H2O (R01325, EC 4.2.1.3). Catalysed by aconitate hydratase: acnA (STMUK_1683); aconitate hydratase 2 / 2-methylisocitrate dehydratase: acnB (STMUK_0160). Then: Isocitrate <=> cis-Aconitate + H2O (R01900, EC 4.2.1.3). Catalysed by aconitate hydratase: acnA; aconitate hydratase 2 / 2-methylisocitrate dehydratase: acnB. Alternatively: Citrate <=> Isocitrate (R01324, EC 4.2.1.3). Catalysed by aconitate hydratase: acnA; aconitate hydratase 2 / 2-methylisocitrate dehydratase: acnB.
(3) Isocitrate <=> 2-Oxoglutarate. Isocitrate + NADP+ <=> Oxalosuccinate + NADPH + H+ (R01899, EC 1.1.1.42). Catalysed by isocitrate dehydrogenase: icdA (STMUK_1206). Then: Oxalosuccinate <=> 2-Oxoglutarate + CO2 (R00268, EC 1.1.1.42). Catalysed by isocitrate dehydrogenase: icdA. Alternatively: Isocitrate + NADP+ <=> 2-Oxoglutarate + CO2 + NADPH + H+ (R00267, EC 1.1.1.42). Catalysed by isocitrate dehydrogenase: icdA.
(4) 2-Oxoglutarate + Enzyme N6-(lipoyl)lysine => [Dihydrolipoyllysine-residue succinyltransferase] S-succinyldihydrolipoyllysine. 2-Oxoglutarate + Thiamin diphosphate <=> 3-Carboxy-1-hydroxypropyl-ThPP + CO2 (R00621, EC 1.2.4.2). Catalysed by 2-oxoglutarate dehydrogenase E1 component: sucA (STMUK_0742). Then: 3-Carboxy-1-hydroxypropyl-ThPP + Enzyme N6-(lipoyl)lysine <=> [Dihydrolipoyllysine-residue succinyltransferase] S-succinyldihydrolipoyllysine + Thiamin diphosphate (R03316, EC 1.2.4.2). Catalysed by 2-oxoglutarate dehydrogenase E1 component: sucA. Alternatively: 2-Oxoglutarate + Enzyme N6-(lipoyl)lysine <=> [Dihydrolipoyllysine-residue succinyltransferase] S-succinyldihydrolipoyllysine + CO2 (R01700, EC 1.2.4.2). Catalysed by 2-oxoglutarate dehydrogenase E1 component: sucA.
(5) [Dihydrolipoyllysine-residue succinyltransferase] S-succinyldihydrolipoyllysine => Succinyl-CoA + Enzyme N6-(dihydrolipoyl)lysine. Succinyl-CoA + Enzyme N6-(dihydrolipoyl)lysine <=> CoA + [Dihydrolipoyllysine-residue succinyltransferase] S-succinyldihydrolipoyllysine (R02570, EC 2.3.1.61). Catalysed by 2-oxoglutarate dehydrogenase E2 component (dihydrolipoamide succinyltransferase): sucB (STMUK_0743).
(6) Enzyme N6-(dihydrolipoyl)lysine <=> Enzyme N6-(lipoyl)lysine. Enzyme N6-(dihydrolipoyl)lysine + NAD+ <=> Enzyme N6-(lipoyl)lysine + NADH + H+ (R07618, EC 1.8.1.4). Catalysed by dihydrolipoyl dehydrogenase: lpdA (STMUK_0156).
(7) Succinyl-CoA <=> Succinate. ATP + Succinate + CoA <=> ADP + Orthophosphate + Succinyl-CoA (R00405, EC 6.2.1.5). Catalysed by succinyl-CoA synthetase alpha subunit: sucD (STMUK_0745); succinyl-CoA synthetase beta subunit: sucC (STMUK_0744).
(8) Succinate <=> Fumarate. Quinone + Succinate <=> Hydroquinone + Fumarate (R02164, EC 1.3.5.1). Catalysed by succinate dehydrogenase flavoprotein subunit: sdhA (STMUK_0740); succinate dehydrogenase iron-sulfur subunit: sdhB (STMUK_0741); succinate dehydrogenase cytochrome b subunit: sdhC (STMUK_0738); succinate dehydrogenase membrane anchor subunit: sdhD (STMUK_0739); succinate dehydrogenase flavoprotein subunit: frdA (STMUK_4328); succinate dehydrogenase iron-sulfur subunit: frdB (STMUK_4327); succinate dehydrogenase subunit C: frdC (STMUK_4326); succinate dehydrogenase subunit D: frdD (STMUK_4325).
(9) Fumarate <=> (S)-Malate. (S)-Malate <=> Fumarate + H2O (R01082, EC 4.2.1.2). Catalysed by fumarate hydratase D: STMUK_1354; fumarate hydratase, class I: fumA (STMUK_1432), fumB (STMUK_4285); fumarate hydratase subunit alpha: STMUK_0768; fumarate hydratase subunit beta: STMUK_0767; fumarate hydratase, class II: fumC (STMUK_1433).
(10) (S)-Malate <=> Oxaloacetate. (S)-Malate + NAD+ <=> Oxaloacetate + NADH + H+ (R00342, EC 1.1.1.37). Catalysed by malate dehydrogenase: mdh (STMUK_3345).

Reaction sequence 7
(1) Pyruvate <=> (S)-2-Acetolactate. (S)-2-Acetolactate + CO2 <=> 2 Pyruvate (R00226, EC 2.2.1.6). Catalysed by acetolactate synthase I/II/III large subunit: ilvI (STMUK_0118), ilvB (STMUK_3782), ilvG (STMUK_3888); acetolactate synthase I/III small subunit: ilvH (STMUK_0119), ilvN (STMUK_3781); acetolactate synthase II small subunit: ilvM (STMUK_3889).
(2) (S)-2-Acetolactate <=> 3-Hydroxy-3-methyl-2-oxobutanoic acid (R05071, EC 1.1.1.86). Catalysed by ketol-acid reductoisomerase: ilvC (STMUK_3896).
(3) 3-Hydroxy-3-methyl-2-oxobutanoic acid => (R)-2,3-Dihydroxy-3-methylbutanoate. (R)-2,3-Dihydroxy-3-methylbutanoate + NADP+ <=> 3-Hydroxy-3-methyl-2-oxobutanoic acid + NADPH + H+ (R04440, EC 1.1.1.86). Catalysed by ketol-acid reductoisomerase: ilvC.
Alternative to steps 2-3: (S)-2-Acetolactate => (R)-2,3-Dihydroxy-3-methylbutanoate. (R)-2,3-Dihydroxy-3-methylbutanoate + NADP+ <=> (S)-2-Acetolactate + NADPH + H+ (R04439, EC 1.1.1.86). Catalysed by ketol-acid reductoisomerase: ilvC.
(4) (R)-2,3-Dihydroxy-3-methylbutanoate <=> 3-Methyl-2-oxobutanoic acid. (R)-2,3-Dihydroxy-3-methylbutanoate <=> 3-Methyl-2-oxobutanoic acid + H2O (R04441, EC 4.2.1.9). Catalysed by dihydroxy-acid dehydratase: STMUK_3516, ilvD (STMUK_3891).
(5) 3-Methyl-2-oxobutanoic acid <=> L-Valine. L-Valine + 2-Oxoglutarate <=> 3-Methyl-2-oxobutanoic acid + L-Glutamate (R01214, EC 2.6.1.42). Catalysed by branched-chain amino acid aminotransferase: ilvE (STMUK_3890).
(6) New starting compound: 2-Oxobutanoate <=> (S)-2-Aceto-2-hydroxybutanoate. Pyruvate + 2-Oxobutanoate <=> (S)-2-Aceto-2-hydroxybutanoate + CO2 (R08648, EC 2.2.1.6). Catalysed by acetolactate synthase I/II/III large subunit: ilvI, ilvB, ilvG; acetolactate synthase I/III small subunit: ilvH, ilvN; acetolactate synthase II small subunit: ilvM.
(7) (S)-2-Aceto-2-hydroxybutanoate <=> (R)-3-Hydroxy-3-methyl-2-oxopentanoate (R05069, EC 1.1.1.86). Catalysed by ketol-acid reductoisomerase: ilvC.
(8) (R)-3-Hydroxy-3-methyl-2-oxopentanoate => (R)-2,3-Dihydroxy-3-methylpentanoate. (R)-2,3-Dihydroxy-3-methylpentanoate + NADP+ <=> (R)-3-Hydroxy-3-methyl-2-oxopentanoate + NADPH + H+ (R05068, EC 1.1.1.86). Catalysed by ketol-acid reductoisomerase: ilvC.
(9) (R)-2,3-Dihydroxy-3-methylpentanoate <=> (S)-3-Methyl-2-oxopentanoic acid. (R)-2,3-Dihydroxy-3-methylpentanoate <=> (S)-3-Methyl-2-oxopentanoic acid + H2O (R05070, EC 4.2.1.9). Catalysed by dihydroxy-acid dehydratase: STMUK_3516, ilvD.
(10) (S)-3-Methyl-2-oxopentanoic acid <=> L-Isoleucine. L-Isoleucine + 2-Oxoglutarate <=> (S)-3-Methyl-2-oxopentanoic acid + L-Glutamate (R02199, EC 2.6.1.42). Catalysed by branched-chain amino acid aminotransferase: ilvE.

Reaction sequence 8
(1) L-Glutamate <=> L-Glutamyl-tRNA(Glu). tRNA(Glu) + L-Glutamate + ATP <=> L-Glutamyl-tRNA(Glu) + Diphosphate + AMP (R05578, EC 6.1.1.17). Catalysed by glutamyl-tRNA synthetase: gltX (STMUK_2446).
(2) L-Glutamyl-tRNA(Glu) <=> (S)-4-Amino-5-oxopentanoate. L-Glutamyl-tRNA(Glu) + NADPH + H+ <=> (S)-4-Amino-5-oxopentanoate + tRNA(Glu) + NADP+ (R04109, EC 1.2.1.70). Catalysed by glutamyl-tRNA reductase: hemA (STMUK_1749).
(3) (S)-4-Amino-5-oxopentanoate <=> 5-Aminolevulinate. 5-Aminolevulinate <=> (S)-4-Amino-5-oxopentanoate (R02272, EC 5.4.3.8). Catalysed by glutamate-1-semialdehyde 2,1-aminomutase: hemL (STMUK_0204).
(4) 5-Aminolevulinate <=> Porphobilinogen. 2 5-Aminolevulinate <=> Porphobilinogen + 2 H2O (R00036, EC 4.2.1.24). Catalysed by porphobilinogen synthase: hemB (STMUK_0378).
(5) Porphobilinogen <=> Hydroxymethylbilane. 4 Porphobilinogen + H2O <=> Hydroxymethylbilane + 4 Ammonia (R00084, EC 2.5.1.61). Catalysed by hydroxymethylbilane synthase: hemC (STMUK_3924).
(6) Hydroxymethylbilane <=> Uroporphyrinogen III. Hydroxymethylbilane <=> Uroporphyrinogen III + H2O (R03165, EC 4.2.1.75). Catalysed by uroporphyrinogen-III synthase: hemD (STMUK_3923).
(7) Uroporphyrinogen III <=> Coproporphyrinogen III. Uroporphyrinogen III <=> Coproporphyrinogen III + 4 CO2 (R03197, EC 4.1.1.37). Catalysed by uroporphyrinogen decarboxylase: hemE (STMUK_4151).
(8) Coproporphyrinogen III <=> Protoporphyrinogen IX. Coproporphyrinogen III + Oxygen <=> Protoporphyrinogen IX + 2 CO2 + 2 H2O (R03220, EC 1.3.3.3). Catalysed by coproporphyrinogen III oxidase: hemF (STMUK_2483). Alternatively: Coproporphyrinogen III + 2 S-Adenosyl-L-methionine <=> Protoporphyrinogen IX + 2 CO2 + 2 L-Methionine + 2 5'-Deoxyadenosine (R06895, EC 1.3.98.3). Catalysed by oxygen-independent coproporphyrinogen III oxidase: hemN (STMUK_3987), STMUK_3995.
(9) Protoporphyrinogen IX <=> Protoporphyrin. Protoporphyrinogen IX + 3 Quinone <=> Protoporphyrin + 3 Hydroquinone (R09489, EC 1.3.5.3). Catalysed by menaquinone-dependent protoporphyrinogen oxidase: hemG (STMUK_3971).
(10) Protoporphyrin <=> Heme. Protoporphyrin + Fe2+ <=> Heme + 2 H+ (R00310, EC 4.98.1.1). Catalysed by protoporphyrin/coproporphyrin ferrochelatase: hemH (STMUK_0496).

Reaction sequence 9
(1) 5-Phospho-alpha-D-ribose 1-diphosphate <=> 1-(5-Phospho-D-ribosyl)-ATP. 1-(5-Phospho-D-ribosyl)-ATP + Diphosphate <=> ATP + 5-Phospho-alpha-D-ribose 1-diphosphate (R01071, EC 2.4.2.17). Catalysed by ATP phosphoribosyltransferase: hisG (STMUK_2101).
(2) 1-(5-Phospho-D-ribosyl)-ATP <=> Phosphoribosyl-AMP. 1-(5-Phospho-D-ribosyl)-ATP + H2O <=> Phosphoribosyl-AMP + Diphosphate (R04035, EC 3.6.1.31). Catalysed by phosphoribosyl-AMP cyclohydrolase / phosphoribosyl-ATP pyrophosphohydrolase: hisI (STMUK_2108).
(3) Phosphoribosyl-AMP <=> 5-(5-Phospho-D-ribosylaminoformimino)-1-(5-phosphoribosyl)-imidazole-4-carboxamide. Phosphoribosyl-AMP + H2O <=> 5-(5-Phospho-D-ribosylaminoformimino)-1-(5-phosphoribosyl)-imidazole-4-carboxamide (R04037, EC 3.5.4.19). Catalysed by phosphoribosyl-AMP cyclohydrolase / phosphoribosyl-ATP pyrophosphohydrolase: hisI.
(4) 5-(5-Phospho-D-ribosylaminoformimino)-1-(5-phosphoribosyl)-imidazole-4-carboxamide <=> N-(5'-Phospho-D-1'-ribulosylformimino)-5-amino-1-(5''-phospho-D-ribosyl)-4-imidazolecarboxamide (R04640, EC 5.3.1.16). Catalysed by phosphoribosylformimino-5-aminoimidazole carboxamide ribotide isomerase: hisA (STMUK_2106).
(5) N-(5'-Phospho-D-1'-ribulosylformimino)-5-amino-1-(5''-phospho-D-ribosyl)-4-imidazolecarboxamide <=> D-erythro-1-(Imidazol-4-yl)glycerol 3-phosphate. N-(5'-Phospho-D-1'-ribulosylformimino)-5-amino-1-(5''-phospho-D-ribosyl)-4-imidazolecarboxamide + L-Glutamine <=> D-erythro-1-(Imidazol-4-yl)glycerol 3-phosphate + 1-(5'-Phosphoribosyl)-5-amino-4-imidazolecarboxamide + L-Glutamate (R04558, EC 4.3.2.10). Catalysed by imidazole glycerol-phosphate synthase subunit HisF: hisF (STMUK_2107); imidazole glycerol-phosphate synthase subunit HisH: hisH (STMUK_2105).
(6) D-erythro-1-(Imidazol-4-yl)glycerol 3-phosphate <=> 3-(Imidazol-4-yl)-2-oxopropyl phosphate. D-erythro-1-(Imidazol-4-yl)glycerol 3-phosphate <=> 3-(Imidazol-4-yl)-2-oxopropyl phosphate + H2O (R03457, EC 4.2.1.19). Catalysed by imidazoleglycerol-phosphate dehydratase / histidinol-phosphatase: hisB (STMUK_2104).
(7) 3-(Imidazol-4-yl)-2-oxopropyl phosphate <=> L-Histidinol phosphate. L-Histidinol phosphate + 2-Oxoglutarate <=> 3-(Imidazol-4-yl)-2-oxopropyl phosphate + L-Glutamate (R03243, EC 2.6.1.9). Catalysed by histidinol-phosphate aminotransferase: hisC (STMUK_2103).
(8) L-Histidinol phosphate <=> L-Histidinol. L-Histidinol phosphate + H2O <=> L-Histidinol + Orthophosphate (R03013, EC 3.1.3.15). Catalysed by imidazoleglycerol-phosphate dehydratase / histidinol-phosphatase: hisB.
(9) L-Histidinol <=> L-Histidinal. L-Histidinol + NAD+ <=> L-Histidinal + NADH + H+ (R03012, EC 1.1.1.23). Catalysed by histidinol dehydrogenase: hisD (STMUK_2102).
(10) L-Histidinal <=> L-Histidine. L-Histidinal + H2O + NAD+ <=> L-Histidine + NADH + H+ (R01163, EC 1.1.1.23). Catalysed by histidinol dehydrogenase: hisD.

Reaction sequence 10
(1) UDP-N-acetyl-alpha-D-glucosamine <=> UDP-3-O-(3-hydroxytetradecanoyl)-N-acetylglucosamine. (3R)-3-Hydroxytetradecanoyl-[acyl-carrier protein] + UDP-N-acetyl-alpha-D-glucosamine <=> Acyl-carrier protein + UDP-3-O-(3-hydroxytetradecanoyl)-N-acetylglucosamine (R04567, EC 2.3.1.129). Catalysed by UDP-N-acetylglucosamine acyltransferase: lpxA (STMUK_0230).
(2) UDP-3-O-(3-hydroxytetradecanoyl)-N-acetylglucosamine <=> UDP-3-O-(3-hydroxytetradecanoyl)-D-glucosamine. UDP-3-O-(3-hydroxytetradecanoyl)-N-acetylglucosamine + H2O <=> UDP-3-O-(3-hydroxytetradecanoyl)-D-glucosamine + Acetate (R04587, EC 3.5.1.108). Catalysed by UDP-3-O-[3-hydroxymyristoyl] N-acetylglucosamine deacetylase: lpxC (STMUK_0136).
(3) UDP-3-O-(3-hydroxytetradecanoyl)-D-glucosamine <=> UDP-2,3-bis(3-hydroxytetradecanoyl)glucosamine. UDP-3-O-(3-hydroxytetradecanoyl)-D-glucosamine + (3R)-3-Hydroxytetradecanoyl-[acyl-carrier protein] <=> UDP-2,3-bis(3-hydroxytetradecanoyl)glucosamine + Acyl-carrier protein (R04550, EC 2.3.1.191). Catalysed by UDP-3-O-[3-hydroxymyristoyl] glucosamine N-acyltransferase: lpxD (STMUK_0228).
(4) UDP-2,3-bis(3-hydroxytetradecanoyl)glucosamine <=> Lipid X. UDP-2,3-bis(3-hydroxytetradecanoyl)glucosamine + H2O <=> UMP + Lipid X (R04549, EC 3.6.1.54). Catalysed by UDP-2,3-diacylglucosamine hydrolase: lpxH (STMUK_0542).
(5) UDP-2,3-bis(3-hydroxytetradecanoyl)glucosamine + Lipid X <=> Lipid A disaccharide. UDP-2,3-bis(3-hydroxytetradecanoyl)glucosamine + Lipid X <=> UDP + Lipid A disaccharide (R04606, EC 2.4.1.182). Catalysed by lipid-A-disaccharide synthase: lpxB (STMUK_0231).
(6) Lipid A disaccharide <=> 2,3,2'3'-Tetrakis(3-hydroxytetradecanoyl)-D-glucosaminyl-1,6-beta-D-glucosamine 1,4'-bisphosphate. ATP + Lipid A disaccharide <=> ADP + 2,3,2'3'-Tetrakis(3-hydroxytetradecanoyl)-D-glucosaminyl-1,6-beta-D-glucosamine 1,4'-bisphosphate (R04657, EC 2.7.1.130). Catalysed by tetraacyldisaccharide 4'-kinase: lpxK (STMUK_0951).
(7) 2,3,2'3'-Tetrakis(3-hydroxytetradecanoyl)-D-glucosaminyl-1,6-beta-D-glucosamine 1,4'-bisphosphate <=> 3-Deoxy-D-manno-octulosonyl-lipid IV(A). 2,3,2'3'-Tetrakis(3-hydroxytetradecanoyl)-D-glucosaminyl-1,6-beta-D-glucosamine 1,4'-bisphosphate + CMP-3-deoxy-D-manno-octulosonate <=> 3-Deoxy-D-manno-octulosonyl-lipid IV(A) + CMP (R04658, EC 2.4.99.12). Catalysed by 3-deoxy-D-manno-octulosonic-acid transferase: kdtA (STMUK_3710).
(8) 3-Deoxy-D-manno-octulosonyl-lipid IV(A) <=> KDO2-lipid IVA. 3-Deoxy-D-manno-octulosonyl-lipid IV(A) + CMP-3-deoxy-D-manno-octulosonate <=> KDO2-lipid IVA + CMP (R05074, EC 2.4.99.13). Catalysed by 3-deoxy-D-manno-octulosonic-acid transferase: kdtA.
(9) KDO2-lipid IVA <=> Lauroyl-KDO2-lipid IV(A). Dodecanoyl-[acyl-carrier protein] + KDO2-lipid IVA <=> Lauroyl-KDO2-lipid IV(A) + Acyl-carrier protein (R05146, EC 2.3.1.241). Catalysed by Kdo2-lipid IVA lauroyltransferase/acyltransferase: htrB (STMUK_1123).
(10) Lauroyl-KDO2-lipid IV(A) <=> KDO2-lipid A. Tetradecanoyl-[acp] + Lauroyl-KDO2-lipid IV(A) <=> KDO2-lipid A + Acyl-carrier protein (R05075, EC 2.3.1.243). Catalysed by lauroyl-Kdo2-lipid IVA myristoyltransferase: msbB (STMUK_1869).

Reaction sequence 11
(1) alpha-D-Glucose <=> alpha-D-Glucose 6-phosphate. ATP + alpha-D-Glucose <=> ADP + alpha-D-Glucose 6-phosphate (R01786, EC 2.7.1.2). Catalysed by glucokinase: glk (STMUK_2434).
(2) alpha-D-Glucose 6-phosphate <=> D-Fructose 6-phosphate. Reaction R13199 (pgi, STMUK_2745), as in step 9 of reaction sequence 5.
(3) D-Fructose 6-phosphate <=> D-Fructose 1,6-bisphosphate. ATP + D-Fructose 6-phosphate <=> ADP + D-Fructose 1,6-bisphosphate (R00756, EC 2.7.1.11). Catalysed by 6-phosphofructokinase 1: pfkA (STMUK_4047); 6-phosphofructokinase 2: pfkB (STMUK_1293).
(4) D-Fructose 1,6-bisphosphate <=> Glycerone phosphate + D-Glyceraldehyde 3-phosphate (R01068, EC 4.1.2.13). Catalysed by fructose-bisphosphate aldolase, class II: fba (STMUK_3056); fructose-bisphosphate aldolase, class I: fbaB (STMUK_2170).
(5) Glycerone phosphate <=> D-Glyceraldehyde 3-phosphate. D-Glyceraldehyde 3-phosphate <=> Glycerone phosphate (R01015, EC 5.3.1.1). Catalysed by triosephosphate isomerase (TIM): tpiA (STMUK_4066).
(6) D-Glyceraldehyde 3-phosphate <=> 3-Phospho-D-glyceroyl phosphate. D-Glyceraldehyde 3-phosphate + Orthophosphate + NAD+ <=> 3-Phospho-D-glyceroyl phosphate + NADH + H+ (R01061, EC 1.2.1.12). Catalysed by glyceraldehyde 3-phosphate dehydrogenase (phosphorylating): gapA (STMUK_1257).
(7) 3-Phospho-D-glyceroyl phosphate <=> 3-Phospho-D-glycerate. ATP + 3-Phospho-D-glycerate <=> ADP + 3-Phospho-D-glyceroyl phosphate (R01512, EC 2.7.2.3). Catalysed by phosphoglycerate kinase: pgk (STMUK_3057).
(8) 3-Phospho-D-glycerate <=> 2-Phospho-D-glycerate. 2-Phospho-D-glycerate <=> 3-Phospho-D-glycerate (R01518, EC 5.4.2.11, 5.4.2.12). Catalysed by 2,3-bisphosphoglycerate-dependent phosphoglycerate mutase: gpmA (STMUK_0777); 2,3-bisphosphoglycerate-independent phosphoglycerate mutase: pmgI (STMUK_3690); 2,3-bisphosphoglycerate-dependent phosphoglycerate mutase: gpmB (STMUK_4572).
(9) 2-Phospho-D-glycerate <=> Phosphoenolpyruvate. 2-Phospho-D-glycerate <=> Phosphoenolpyruvate + H2O (R00658, EC 4.2.1.11). Catalysed by enolase 1/2/3: eno (STMUK_2941).
(10) Phosphoenolpyruvate <=> Pyruvate. ATP + Pyruvate <=> ADP + Phosphoenolpyruvate (R00200, EC 2.7.1.40). Catalysed by pyruvate kinase: pykF (STMUK_1344), pykA (STMUK_1868).

Reaction sequence 12
(1) L-Aspartate <=> 4-Phospho-L-aspartate. ATP + L-Aspartate <=> ADP + 4-Phospho-L-aspartate (R00480, EC 2.7.2.4). Catalysed by aspartate kinase: lysC (STMUK_4205); bifunctional aspartokinase / homoserine dehydrogenase 1: thrA (STMUK_0002); bifunctional aspartokinase / homoserine dehydrogenase 2: metM (STMUK_4086).
(2) 4-Phospho-L-aspartate <=> L-Aspartate 4-semialdehyde. L-Aspartate 4-semialdehyde + Orthophosphate + NADP+ <=> 4-Phospho-L-aspartate + NADPH + H+ (R02291, EC 1.2.1.11). Catalysed by aspartate-semialdehyde dehydrogenase: asd (STMUK_3524).
(3) L-Aspartate 4-semialdehyde <=> (2S,4S)-4-Hydroxy-2,3,4,5-tetrahydrodipicolinate. L-Aspartate 4-semialdehyde + Pyruvate <=> (2S,4S)-4-Hydroxy-2,3,4,5-tetrahydrodipicolinate + H2O (R10147, EC 4.3.3.7). Catalysed by 4-hydroxy-tetrahydrodipicolinate synthase: dapA (STMUK_2521).
(4) (2S,4S)-4-Hydroxy-2,3,4,5-tetrahydrodipicolinate <=> 2,3,4,5-Tetrahydrodipicolinate. 2,3,4,5-Tetrahydrodipicolinate + NAD+ + H2O <=> (2S,4S)-4-Hydroxy-2,3,4,5-tetrahydrodipicolinate + NADH + H+ (R04198, EC 1.17.1.8). Catalysed by 4-hydroxy-tetrahydrodipicolinate reductase: dapB (STMUK_0065). Alternatively: 2,3,4,5-Tetrahydrodipicolinate + NADP+ + H2O <=> (2S,4S)-4-Hydroxy-2,3,4,5-tetrahydrodipicolinate + NADPH + H+ (R04199, EC 1.17.1.8). Catalysed by 4-hydroxy-tetrahydrodipicolinate reductase: dapB.
(5) 2,3,4,5-Tetrahydrodipicolinate <=> N-Succinyl-2-L-amino-6-oxoheptanedioate. Succinyl-CoA + 2,3,4,5-Tetrahydrodipicolinate + H2O <=> CoA + N-Succinyl-2-L-amino-6-oxoheptanedioate (R04365, EC 2.3.1.117). Catalysed by 2,3,4,5-tetrahydropyridine-2,6-dicarboxylate N-succinyltransferase: dapD (STMUK_0215).
(6) N-Succinyl-2-L-amino-6-oxoheptanedioate <=> N-Succinyl-LL-2,6-diaminoheptanedioate. N-Succinyl-LL-2,6-diaminoheptanedioate + 2-Oxoglutarate <=> N-Succinyl-2-L-amino-6-oxoheptanedioate + L-Glutamate (R04475, EC 2.6.1.17). Catalysed by acetylornithine/N-succinyldiaminopimelate aminotransferase: argD (STMUK_3454).
(7) N-Succinyl-LL-2,6-diaminoheptanedioate <=> LL-2,6-Diaminoheptanedioate. N-Succinyl-LL-2,6-diaminoheptanedioate + H2O <=> Succinate + LL-2,6-Diaminoheptanedioate (R02734, EC 3.5.1.18). Catalysed by succinyl-diaminopimelate desuccinylase: dapE (STMUK_2515).
(8) LL-2,6-Diaminoheptanedioate <=> meso-2,6-Diaminoheptanedioate (R02735, EC 5.1.1.7). Catalysed by diaminopimelate epimerase: dapF (STMUK_3932).
(9) meso-2,6-Diaminoheptanedioate <=> L-Lysine. meso-2,6-Diaminoheptanedioate <=> L-Lysine + CO2 (R00451, EC 4.1.1.20). Catalysed by diaminopimelate decarboxylase: lysA (STMUK_3001).

Reaction sequence 13 (genes listed for only part of it)
(1) L-Aspartate <=> 4-Phospho-L-aspartate. Reaction R00480 (lysC, thrA, metM), as in step 1 of reaction sequence 12.
(2) 4-Phospho-L-aspartate <=> L-Aspartate 4-semialdehyde. Reaction R02291 (asd), as in step 2 of reaction sequence 12.
(3) L-Aspartate 4-semialdehyde <=> L-Homoserine. L-Homoserine + NAD+ <=> L-Aspartate 4-semialdehyde + NADH + H+ (R01773, EC 1.1.1.3). Catalysed by bifunctional aspartokinase / homoserine dehydrogenase 1: thrA; bifunctional aspartokinase / homoserine dehydrogenase 2: metM. Alternatively: L-Homoserine + NADP+ <=> L-Aspartate 4-semialdehyde + NADPH + H+ (R01775, EC 1.1.1.3). Catalysed by bifunctional aspartokinase / homoserine dehydrogenase 1: thrA; bifunctional aspartokinase / homoserine dehydrogenase 2: metM.
(4) L-Homoserine <=> O-Succinyl-L-homoserine. Succinyl-CoA + L-Homoserine <=> CoA + O-Succinyl-L-homoserine (R01777, EC 2.3.1.46). Catalysed by homoserine O-succinyltransferase/O-acetyltransferase: metA (STMUK_4166).
(5) O-Succinyl-L-homoserine <=> L-Cystathionine. O-Succinyl-L-homoserine + L-Cysteine <=> L-Cystathionine + Succinate (R03260, EC 2.5.1.48). Catalysed by cystathionine gamma-synthase: metB (STMUK_4085).
(6) From the product of step 3: L-Homoserine <=> O-Phospho-L-homoserine. ATP + L-Homoserine <=> ADP + O-Phospho-L-homoserine (R01771, EC 2.7.1.39). Catalysed by homoserine kinase: thrB (STMUK_0003).
(7) O-Phospho-L-homoserine <=> L-Cystathionine. Reaction R13363. No gene is listed for this step.
(8) L-Cystathionine <=> L-Homocysteine. L-Cystathionine + H2O <=> L-Homocysteine + Ammonia + Pyruvate (R01286, EC 4.4.1.13). Catalysed by cysteine-S-conjugate beta-lyase: metC (STMUK_3149); cysteine-S-conjugate beta-lyase: STMUK_1526.
(9) L-Homocysteine <=> L-Methionine. 5-Methyltetrahydrofolate + L-Homocysteine <=> Tetrahydrofolate + L-Methionine (R00946, EC 2.1.1.13). Catalysed by 5-methyltetrahydrofolate--homocysteine methyltransferase: metH (STMUK_4172). Alternatively: 5-Methyltetrahydropteroyltri-L-glutamate + L-Homocysteine <=> Tetrahydropteroyltri-L-glutamate + L-Methionine (R04405, EC 2.1.1.14). Catalysed by 5-methyltetrahydropteroyltriglutamate--homocysteine methyltransferase: metE (STMUK_3950).

Reaction sequence 14
(1) Cob(II)yrinate a,c diamide <=> Adenosyl cobyrinate a,c diamide. 2 ATP + 2 Cob(II)yrinate a,c diamide + [Reduced NADPH---hemoprotein reductase] <=> 2 Triphosphate + 2 Adenosyl cobyrinate a,c diamide + [Oxidized NADPH---hemoprotein reductase] (R12184, EC 2.5.1.17). Catalysed by cob(I)alamin adenosyltransferase: btuR (STMUK_1690).
(2) Adenosyl cobyrinate a,c diamide <=> Adenosyl cobyrinate hexaamide. Adenosyl cobyrinate a,c diamide + 4 L-Glutamine + 4 ATP + 4 H2O <=> Adenosyl cobyrinate hexaamide + 4 L-Glutamate + 4 Orthophosphate + 4 ADP (R05225, EC 6.3.5.10). Catalysed by adenosylcobyric acid synthase: cbiP (STMUK_2049).
(3) Adenosyl cobyrinate hexaamide <=> Adenosyl cobinamide. ATP + Adenosyl cobyrinate hexaamide + (R)-1-Aminopropan-2-ol <=> ADP + Orthophosphate + Adenosyl cobinamide (R07302, EC 6.3.1.10). Catalysed by adenosylcobinamide-phosphate synthase: cobD (STMUK_2064).
(4) Adenosyl cobinamide <=> Adenosyl cobinamide phosphate. Adenosyl cobinamide + ATP <=> Adenosyl cobinamide phosphate + ADP (R05221, EC 2.7.1.156). Catalysed by adenosylcobinamide kinase / adenosylcobinamide-phosphate guanylyltransferase: cobU (STMUK_2048). Alternatively: Adenosyl cobinamide + GTP <=> Adenosyl cobinamide phosphate + GDP (R06558, EC 2.7.1.156). Catalysed by adenosylcobinamide kinase / adenosylcobinamide-phosphate guanylyltransferase: cobU.
Alternative to steps 3-4: Adenosyl cobyrinate hexaamide <=> Adenosyl cobinamide phosphate. Adenosyl cobyrinate hexaamide + D-1-Aminopropan-2-ol O-phosphate + ATP <=> Adenosyl cobinamide phosphate + ADP + Orthophosphate (R06529, EC 6.3.1.10). Catalysed by adenosylcobinamide-phosphate synthase: cobD.
(5) Adenosyl cobinamide phosphate <=> Adenosine-GDP-cobinamide. Adenosyl cobinamide phosphate + GTP <=> Adenosine-GDP-cobinamide + Diphosphate (R05222, EC 2.7.7.62). Catalysed by adenosylcobinamide kinase / adenosylcobinamide-phosphate guanylyltransferase: cobU.
(6) New starting compound: Dimethylbenzimidazole <=> N1-(5-Phospho-alpha-D-ribosyl)-5,6-dimethylbenzimidazole. Nicotinate D-ribonucleotide + Dimethylbenzimidazole <=> Nicotinate + N1-(5-Phospho-alpha-D-ribosyl)-5,6-dimethylbenzimidazole + H+ (R04148, EC 2.4.2.21). Catalysed by nicotinate-nucleotide--dimethylbenzimidazole phosphoribosyltransferase: cobT (STMUK_2046).
(7) N1-(5-Phospho-alpha-D-ribosyl)-5,6-dimethylbenzimidazole <=> alpha-Ribazole. N1-(5-Phospho-alpha-D-ribosyl)-5,6-dimethylbenzimidazole + H2O <=> alpha-Ribazole + Orthophosphate (R04594, EC 3.1.3.73). Catalysed by alpha-ribazole phosphatase: cobC (STMUK_0648).
(8) Adenosine-GDP-cobinamide + alpha-Ribazole <=> Cobamide coenzyme. Cobamide coenzyme + GMP <=> Adenosine-GDP-cobinamide + alpha-Ribazole (R05223, EC 2.7.8.26). Catalysed by adenosylcobinamide-GDP ribazoletransferase: cobS (STMUK_2047).

Reaction sequence 15
(1) Malonyl-[acyl-carrier protein] <=> Malonyl-[acp] methyl ester. S-Adenosyl-L-methionine + Malonyl-[acyl-carrier protein] <=> S-Adenosyl-L-homocysteine + Malonyl-[acp] methyl ester (R09543, EC 2.1.1.197). Catalysed by malonyl-CoA O-methyltransferase: bioC (STMUK_0801).
(2) Malonyl-[acp] methyl ester <=> 3-Ketoglutaryl-[acp] methyl ester. Malonyl-[acp] methyl ester + Malonyl-[acyl-carrier protein] <=> 3-Ketoglutaryl-[acp] methyl ester + CO2 + Acyl-carrier protein (R10115, EC 2.3.1.179, 2.3.1.41). Catalysed by 3-oxoacyl-[acyl-carrier-protein] synthase I: fabB; 3-oxoacyl-[acyl-carrier-protein] synthase II: fabF.
(3) 3-Ketoglutaryl-[acp] methyl ester <=> 3-Hydroxyglutaryl-[acp] methyl ester. 3-Ketoglutaryl-[acp] methyl ester + NADPH + H+ <=> 3-Hydroxyglutaryl-[acp] methyl ester + NADP+ (R10116, EC 1.1.1.100). Catalysed by 3-oxoacyl-[acyl-carrier protein] reductase: fabG.
(4) 3-Hydroxyglutaryl-[acp] methyl ester <=> Enoylglutaryl-[acp] methyl ester. 3-Hydroxyglutaryl-[acp] methyl ester <=> Enoylglutaryl-[acp] methyl ester + H2O (R10117, EC 4.2.1.59). Catalysed by 3-hydroxyacyl-[acyl-carrier-protein] dehydratase: fabZ.
(5) Enoylglutaryl-[acp] methyl ester <=> Glutaryl-[acp] methyl ester. Enoylglutaryl-[acp] methyl ester + NADPH + H+ <=> Glutaryl-[acp] methyl ester + NADP+ (R10118, EC 1.3.1.10). Catalysed by enoyl-[acyl-carrier protein] reductase I: fabI.
(6) Glutaryl-[acp] methyl ester <=> 3-Ketopimeloyl-[acp] methyl ester. Glutaryl-[acp] methyl ester + Malonyl-[acyl-carrier protein] <=> 3-Ketopimeloyl-[acp] methyl ester + CO2 + Acyl-carrier protein (R10119, EC 2.3.1.179, 2.3.1.41). Catalysed by 3-oxoacyl-[acyl-carrier-protein] synthase I: fabB; 3-oxoacyl-[acyl-carrier-protein] synthase II: fabF.
(7) 3-Ketopimeloyl-[acp] methyl ester <=> 3-Hydroxypimeloyl-[acp] methyl ester. 3-Ketopimeloyl-[acp] methyl ester + NADPH + H+ <=> 3-Hydroxypimeloyl-[acp] methyl ester + NADP+ (R10120, EC 1.1.1.100). Catalysed by 3-oxoacyl-[acyl-carrier protein] reductase: fabG.
(8) 3-Hydroxypimeloyl-[acp] methyl ester <=> Enoylpimeloyl-[acp] methyl ester. 3-Hydroxypimeloyl-[acp] methyl ester <=> Enoylpimeloyl-[acp] methyl ester + H2O (R10121, EC 4.2.1.59). Catalysed by 3-hydroxyacyl-[acyl-carrier-protein] dehydratase: fabZ.
(9) Enoylpimeloyl-[acp] methyl ester <=> Pimeloyl-[acyl-carrier protein] methyl ester. Enoylpimeloyl-[acp] methyl ester + NADPH + H+ <=> Pimeloyl-[acyl-carrier protein] methyl ester + NADP+ (R10122, EC 1.3.1.10). Catalysed by enoyl-[acyl-carrier protein] reductase I: fabI.
(10) Pimeloyl-[acyl-carrier protein] methyl ester <=> Pimeloyl-[acyl-carrier protein]. Pimeloyl-[acyl-carrier protein] methyl ester + H2O <=> Pimeloyl-[acyl-carrier protein] + Methanol (R09725, EC 3.1.1.85). Catalysed by pimeloyl-[acyl-carrier protein] methyl ester esterase: bioH (STMUK_3495).

This pathway is Metabolic pathways - Salmonella enterica subsp. enterica serovar Typhimurium UK-1.
KEGG pathway sej01100
